Terpenoid backbone biosynthesis in Pseudomonas aeruginosa B136-33
Subsystem of Path2Models BMID000000142594, a genome-scale metabolic model of Pseudomonas aeruginosa B136-33. It holds 16 reactions and 17 genes.
The model assigns no subsystems; reactions are grouped by the KEGG pathway of their KEGG reaction, so a group may be only a fragment of its pathway. Arrows are two-way because the pipeline did not curate directions.

1. Acetyl-CoA:acetyl-CoA C-acetyltransferase (MNXR341_i), EC 2.3.1.16, 2.3.1.9
   CoA + acetoacetyl-CoA(4-) <-> 2 acetyl-CoA(4-)  (intracellular)
   Genes: G655_05055 or G655_06850 or G655_07445 or G655_12250 or G655_15100 or G655_16490 or G655_25210

2. 1-Deoxy-D-xylulose-5-phosphate pyruvate-lyase (carboxylating) (MNXR1819_i), EC 2.2.1.7
   H(+) + pyruvate + D-glyceraldehyde 3-phosphate <-> CO(2) + 1-deoxy-D-xylulose 5-phosphate(2-)  (intracellular)
   Genes: G655_04460

3. 1-Deoxy-D-xylulose-5-phosphate isomeroreductase (MNXR1818_i), EC 1.1.1.267
   H(+) + NADPH + 1-deoxy-D-xylulose 5-phosphate(2-) <-> 2-C-methyl-D-erythritol 4-phosphate(2-) + NADP(+)  (intracellular)
   Genes: G655_06545

4. CTP: 2-C-Methyl-D-erythritol 4-phosphate cytidylyltransferase (MNXR3483_i), EC 2.7.7.60
   H(+) + diphosphate(3-) + 4-CDP-2-C-methyl-D-erythritol(2-) <-> H(+) + 2-C-methyl-D-erythritol 4-phosphate(2-) + CTP(3-)  (intracellular)
   Genes: G655_06630

5. dimethyallyl diphosphate:NADP+ oxidoreductase (MNXR57608_i), EC 1.17.1.2
   Dimethylallyl diphosphate + H2O + NADP(+) <-> H(+) + NADPH + 1-hydroxy-2-methyl-2-(E)-butenyl 4-diphosphate  (intracellular)
   Genes: G655_24020

6. (E)-4-hydroxy-3-methylbut-2-en-1-yl-diphosphate:oxidized ferredoxin oxidoreductase (hydrating) (MNXR57061_i), EC 1.17.7.1
   H(+) + 2-C-methyl-D-erythritol 2,4-cyclic diphosphate(2-) + 2 reduced ferredoxin <-> 2 oxidized ferredoxin + H2O + 1-hydroxy-2-methyl-2-(E)-butenyl 4-diphosphate  (intracellular)
   Genes: G655_05690

7. R08210 (MNXR55241_i), EC 1.17.1.2
   Dimethylallyl diphosphate + H2O + NAD(+) <-> H(+) + NADH(2-) + 1-hydroxy-2-methyl-2-(E)-butenyl 4-diphosphate  (intracellular)
   Genes: G655_24020

8. isopentenyl-diphosphate:NAD(P)+ oxidoreductase (MNXR57060_i), EC 1.17.1.2
   H2O + NADP(+) + Isopentenyl diphosphate <-> H(+) + NADPH + 1-hydroxy-2-methyl-2-(E)-butenyl 4-diphosphate  (intracellular)
   Genes: G655_24020

9. isopentenyl-diphosphate:NAD+ oxidoreductase (MNXR55660_i), EC 1.17.1.2
   H2O + NAD(+) + Isopentenyl diphosphate <-> H(+) + NADH(2-) + 1-hydroxy-2-methyl-2-(E)-butenyl 4-diphosphate  (intracellular)
   Genes: G655_24020

10. ATP:4-(Cytidine 5'-diphospho)-2-C-methyl-D-erythritol 2-phosphotransferase (MNXR1102_i), EC 2.7.1.148
   H(+) + 4-CDP-2-C-methyl-D-erythritol 2-phosphate + ADP <-> 4-CDP-2-C-methyl-D-erythritol(2-) + ATP  (intracellular)
   Genes: G655_24625

11. 2-Phospho-4-(cytidine 5'-diphospho)-2-C-methyl-D-erythritol CMP-lyase (cyclizing) (MNXR3474_i), EC 4.6.1.12
   4-CDP-2-C-methyl-D-erythritol 2-phosphate <-> 2-C-methyl-D-erythritol 2,4-cyclic diphosphate(2-) + CMP  (intracellular)
   Genes: G655_06660

12. GPPSYN-RXN (MNXR55238_i), EC 2.5.1.1, 2.5.1.10, 2.5.1.29
   Dimethylallyl diphosphate + Isopentenyl diphosphate <-> Geranyl diphosphate + diphosphate(3-)  (intracellular)
   Genes: G655_04465

13. Geranyl-diphosphate:isopentenyl-diphosphate geranyltrans-transferase (MNXR55607_i), EC 2.5.1.1, 2.5.1.10, 2.5.1.29
   Geranyl diphosphate + Isopentenyl diphosphate <-> diphosphate(3-) + Farnesyl diphosphate  (intracellular)
   Genes: G655_04465

14. (2E,6E)-farnesyl-diphosphate:isopentenyl-diphosphate cistransferase (adding 8 isopentenyl units) (MNXR55990_i), EC 2.5.1.31
   Farnesyl diphosphate + 8 Isopentenyl diphosphate <-> 8 diphosphate(3-) + Undecaprenyl diphosphate  (intracellular)
   Genes: G655_06535

15. trans,trans-Farnesyl-diphosphate:isopentenyl-diphosphate farnesyltranstransferase (MNXR55435_i), EC 2.5.1.29
   Farnesyl diphosphate + Isopentenyl diphosphate <-> diphosphate(3-) + Geranylgeranyl diphosphate  (intracellular)
   Genes: G655_04465

16. (2E,6E)-farnesyl-diphosphate:isopentenyl-diphosphate farnesyltranstransferase (adding 5 isopentenyl units) (MNXR55805_i), EC 2.5.1.90
   Farnesyl diphosphate + 5 Isopentenyl diphosphate <-> 5 diphosphate(3-) + all-trans-Octaprenyl diphosphate  (intracellular)
   Genes: G655_24080

Genes: G655_05055, G655_06850, G655_07445, G655_12250, G655_15100, G655_16490, G655_25210, G655_04460, G655_06545, G655_06630, G655_24625, G655_06660, G655_05690, G655_24020, G655_04465, G655_06535, G655_24080